Path2Models BMID000000141937: Steroid degradation
Organism: Campylobacter curvus (strain 525.92)
6 reactions.
The model assigns no subsystems; reactions are grouped by the KEGG pathway of their KEGG reaction, so a group may be only a fragment of its pathway. Arrows are two-way because the pipeline did not curate directions.

1. 4,5:9,10-diseco-3-hydroxy-5,9,17-trioxoandrosta-1(10),2-diene-4-oate hydrolase ( (2Z,4Z)-2-hydroxyhexa-2,4-dienoate-forming) (MNXR61251_i), EC 3.7.1.17
   H2O + 3-Hydroxy-5,9,17-trioxo-4,5:9,10-disecoandrosta-1(10),2-dien-4-oate ⇌ H(+) + 2-Hydroxy-cis-hex-2,4-dienoate + 9,17-dioxo-1,2,3,4,10,19-hexanorandrostan-5-oate  (intracellular)

2. 3,4-Dihydroxy-9,10-secoandrosta-1,3,5(10)-triene-9,17-dione:oxygen 4,5-oxidoreductase (decyclizing) (MNXR56775_i), EC 1.13.11.25
   H(+) + 3-Hydroxy-5,9,17-trioxo-4,5:9,10-disecoandrosta-1(10),2-dien-4-oate ⇌ 3,4-dihydroxy-9,10-secoandrosta-1,3,5(10)-triene-9,17-dione + dioxygen  (intracellular)

3. 3-hydroxy-9,10-secoandrosta-1,3,5(10)-triene-9,17-dione,FMNH2:oxygen oxidoreductase (MNXR61233_i), EC 1.14.14.12
   H(+) + H2O + 3,4-dihydroxy-9,10-secoandrosta-1,3,5(10)-triene-9,17-dione + flavin mononucleotide ⇌ FMNH2 + dioxygen + 3-hydroxy-9,10-secoandrosta-1,3,5(10)-triene-9,17-dione  (intracellular)

4. R09885 (MNXR19078_i)
   3-hydroxy-9,10-secoandrosta-1,3,5(10)-triene-9,17-dione ⇌ 9alpha-hydroxyandrosta-1,4-diene-3,17-dione  (intracellular)

5. androsta-1,4-diene-3,17-dione,NADH:oxygen oxidoreductase (9alpha-hydroxylating) (MNXR19062_i), EC 1.14.13.142
   H2O + 9alpha-hydroxyandrosta-1,4-diene-3,17-dione + NAD(+) ⇌ H(+) + NADH(2-) + androsta-1,4-diene-3,17-dione + dioxygen  (intracellular)

6. androstenedione:acceptor Delta1-oxidoreductase (MNXR58216_i), EC 1.3.99.4
   androstenedione + an oxidized electron acceptor ⇌ AH2 + androsta-1,4-diene-3,17-dione  (intracellular)